PEP-dependent transporter in an organism or community that the file does not name
Subsystem of SRR9222294.asm1 (Gibbons-Lab/2021_microbiome_course_data), a genome-scale metabolic model of an organism or community that the file does not name. It holds 4 reactions and 7 genes.
The model file names no subsystems; reactions are grouped by the subsystem or pathway that their identifiers have in BiGG, VMH, KEGG or MetaCyc, so a group may be only a fragment of its pathway.

1. CELLBpts_2
   Cellobiose [extracellular space] + 2 H+ [cytosol] + Phosphoenolpyruvate [cytosol] => Cellobiose 6 phosphate C12H21O14P [cytosol] + Pyruvate [cytosol]
   Genes: k79_175_2

2. GLCADpts
   Alpha D-glucose [extracellular space] + Phosphoenolpyruvate [cytosol] => Alpha-D-glucose 6 phosphate [cytosol] + Pyruvate [cytosol]
   Genes: (k79_169_19 and k79_169_20) or (k79_169_20 and k79_183_74)

3. D-sorbitol transport via PEP:Pyr PTS (SBTpts)
   Phosphoenolpyruvate [cytosol] + D-Sorbitol [extracellular space] => Pyruvate [cytosol] + D-Sorbitol 6-phosphate [cytosol]
   Genes: k79_169_21 and k79_169_22

4. TGTpts
   Phosphoenolpyruvate [cytosol] + Tagatose [extracellular space] => Pyruvate [cytosol] + D-Tagatose 6-phosphate [cytosol]
   Genes: k79_187_13

Genes: k79_175_2, k79_169_19, k79_169_20, k79_183_74, k79_169_21, k79_169_22, k79_187_13